FNEF8-bin_6_1 (celawson87/reverseEcology): Geraniol degradation
Organism: an organism or community that the file does not name
4 reactions and 3 genes.
The model file names no subsystems; reactions are grouped by the subsystem or pathway that their identifiers have in BiGG, VMH, KEGG or MetaCyc, so a group may be only a fragment of its pathway.

- H2O + NAD + Geranial <-> NADH + 2 H+ + Geranic acid in the cytosol. rxn07875 (EC 1.2.1.-, 1.2.1.86), encoded by FNEF8-bin_6_._genome_._CDS_._4235.
- H2O + NAD + (R)-(+)-Citronellal <-> NADH + 2 H+ + Citronellate in the cytosol. rxn07876 (EC 1.2.1.-), encoded by FNEF8-bin_6_._genome_._CDS_._4235.
- H2O + NAD + (S)-(-)-Citronellal <-> NADH + 2 H+ + Citronellate in the cytosol. rxn07885 (EC 1.2.1.-), encoded by FNEF8-bin_6_._genome_._CDS_._4235.
- NAD + 3-Hydroxy-5-methylhex-4-enoyl-CoA <-> NADH + H+ + 5-Methyl-3-oxo-4-hexenoyl-CoA in the cytosol. 3-hydroxy-5-methylhex-4-enoyl-CoA:NAD+ oxidoreductase (EC 1.1.1.35), encoded by FNEF8-bin_6_._genome_._CDS_._4480 or FNEF8-bin_6_._genome_._CDS_._4529.